Transport [m, mm] in Saccharomyces cerevisiae S288C
Subsystem of Model Exported from COBRA Toolbox (hongzhonglu/yeast_GEM_multi_omics_analysis), a genome-scale metabolic model of Saccharomyces cerevisiae S288C. It holds 3 reactions.

- H+ (s_0799) ⇌ H+ (s_3094) in the cytoplasm. H+ transport, mitochondrion-mitochondrial membrane, no gene assigned.
- glycerol 3-phosphate (s_0770) ⇌ glycerol 3-phosphate (s_3218) in the cytoplasm. glycerol 3-phosphate transport, mitochondrion-mitochondrial membrane, no gene assigned.
- diphosphate (s_0636) ⇌ diphosphate (s_3095) in the cytoplasm. diphosphate transport, mitochondrion-mitochondrial membrane, no gene assigned.